TRUNC_050 (petemeng/metagenomics-best-practices): THIAZOLE-SYN-GS1
Organism: an organism or community that the file does not name
3 reactions and 3 genes.

1. 1-Deoxy-D-xylulose-5-phosphate pyruvate-lyase (carboxylating) (rxn03909_c0), EC 2.2.1.7
   Pyruvate + H+ + Glyceraldehyde3-phosphate => CO2 + 1-deoxy-D-xylulose5-phosphate  (cytosol)
   Genes: TRUNC_050__k141_40894_17

2. RXN-9787 (rxn25837_c0), EC 2.8.1.7
   L-Cysteine + a [ThiI sulfur-carrier protein]-L-cysteine => L-Alanine + a ThiI persulfide  (cytosol)
   Genes: TRUNC_050__k141_21507_137 or TRUNC_050__k141_50134_76

3. RXN-9788 (rxn25838_c0), EC 2.8.1.7
   2 Reducedferredoxin + a ThiI persulfide + Adenylated-ThiS-Proteins => AMP + 2 Oxidizedferredoxin + a [ThiI sulfur-carrier protein]-L-cysteine + C-terminal Gly-NH-CH(2)-C(O)SH residue  (cytosol)
   Genes: TRUNC_050__k141_21507_137 or TRUNC_050__k141_50134_76

Genes: TRUNC_050__k141_40894_17, TRUNC_050__k141_21507_137, TRUNC_050__k141_50134_76